Transport reactions in Homo sapiens (part 7 of 22)
Subsystem of Generic genome-scale metabolic model of Homo sapiens (lalith747/se23ucab012-imat-metabolic-pipeline), a genome-scale metabolic model of Homo sapiens. It holds 4018 reactions and 538 genes.

- GSH [cytosol] + HCO3- [cytosol] + sulfoglycolithocholate [extracellular] <=> GSH [extracellular] + HCO3- [extracellular] + sulfoglycolithocholate [cytosol]. transport of GSH and sulfoglycolithocholate (cytosol to extracellular), encoded by SLCO1A2 and SLCO1B3. PMID 11076394, 11076396, 14579113.
- GSH [cytosol] + HCO3- [cytosol] + sulfotaurolithocholate [extracellular] <=> GSH [extracellular] + HCO3- [extracellular] + sulfotaurolithocholate [cytosol]. transport of GSH and sulfotaurolithocholate (cytosol to extracellular), encoded by SLCO1A2 and SLCO1B3. PMID 11076394, 11076396, 14579113.
- GSH [cytosol] + HCO3- [cytosol] + thyroxine [extracellular] <=> GSH [extracellular] + HCO3- [extracellular] + thyroxine [cytosol]. transport of GSH and thyroxine (cytosol to extracellular), encoded by SLCO1A2 and SLCO1B3. PMID 11076394, 11076396, 14579113.
- GSH [cytosol] + HCO3- [cytosol] + triiodothyronine [extracellular] <=> GSH [extracellular] + HCO3- [extracellular] + triiodothyronine [cytosol]. transport of GSH and triiodothyronine (cytosol to extracellular), encoded by SLCO1A2 and SLCO1B3. PMID 11076394, 11076396, 14579113.
- GSH [cytosol] + HCO3- [cytosol] + reverse triiodthyronine [extracellular] <=> GSH [extracellular] + HCO3- [extracellular] + reverse triiodthyronine [cytosol]. transport of GSH and reverse triiodthyronine (cytosol to extracellular), encoded by SLCO1A2 and SLCO1B3. PMID 11076394, 11076396, 14579113.
- GSH [cytosol] + HCO3- [cytosol] + prostaglandin E2 [extracellular] <=> GSH [extracellular] + HCO3- [extracellular] + prostaglandin E2 [cytosol]. transport of GSH and prostaglandin E2 (cytosol to extracellular), encoded by SLCO1A2 and SLCO1B3. PMID 11076394, 11076396, 14579113.
- GSH [cytosol] + HCO3- [cytosol] + leukotriene C4 [extracellular] <=> GSH [extracellular] + HCO3- [extracellular] + leukotriene C4 [cytosol]. transport of GSH and leukotriene C4 (cytosol to extracellular), encoded by SLCO1B1. PMID 11076394, 11076396, 14579113.
- bilirubin-bisglucuronoside [extracellular] + GSH [cytosol] + HCO3- [cytosol] <=> bilirubin-bisglucuronoside [cytosol] + GSH [extracellular] + HCO3- [extracellular]. transport of bilirubin-bisglucuronoside and GSH (cytosol to extracellular), encoded by SLCO1B1. PMID 11076394, 11076396, 14579113.
- bilirubin-bisglucuronoside [cytosol] <=> bilirubin-bisglucuronoside [endoplasmic reticulum]. Glucuronidated Compound Transport, no gene assigned.
- ATP [endoplasmic reticulum] + bilirubin-bisglucuronoside [endoplasmic reticulum] + H2O [endoplasmic reticulum] => ADP [endoplasmic reticulum] + bilirubin-bisglucuronoside [extracellular] + H+ [endoplasmic reticulum] + Pi [endoplasmic reticulum]. transport of bilirubin-bisglucuronoside (extracellular to endoplasmic reticulum), encoded by ABCC2 or ABCC1 or ABCC3. PMID 16983557, 16847695.
- bilirubin-bisglucuronoside [extracellular] + glutathionyl-leukotriene C4 [cytosol] + HCO3- [cytosol] <=> bilirubin-bisglucuronoside [cytosol] + glutathionyl-leukotriene C4 [extracellular] + HCO3- [extracellular]. transport of bilirubin-bisglucuronoside (cytosol to extracellular), encoded by SLCO1B1. PMID 14579113, 11076396.
- bilirubin-bisglucuronoside [extracellular] + HCO3- [cytosol] + S-glutathionyl-2-4-dinitrobenzene [cytosol] <=> bilirubin-bisglucuronoside [cytosol] + HCO3- [extracellular] + S-glutathionyl-2-4-dinitrobenzene [extracellular]. transport of bilirubin-bisglucuronoside (cytosol to extracellular), encoded by SLCO1B1. PMID 14579113, 11076396.
- bilirubin-bisglucuronoside [extracellular] + HCO3- [cytosol] + S-glutathionyl-ethacrynic acid [cytosol] <=> bilirubin-bisglucuronoside [cytosol] + HCO3- [extracellular] + S-glutathionyl-ethacrynic acid [extracellular]. transport of bilirubin-bisglucuronoside (cytosol to extracellular), encoded by SLCO1B1. PMID 14579113, 11076396.
- bilirubin-bisglucuronoside [cytosol] <=> bilirubin-bisglucuronoside [extracellular]. transport of bilirubin-bisglucuronoside (cytosol to extracellular), encoded by SLC22A10. PMID 12883891, 12856180, 11023036, 1554704, 18021224, 4553030, 793184, 8725559, 8781017, 12739169.
- bilirubin-bisglucuronoside [extracellular] + HCO3- [cytosol] => bilirubin-bisglucuronoside [cytosol] + HCO3- [extracellular]. transport of bilirubin-bisglucuronoside (cytosol to extracellular), encoded by SLCO1B1.
- HCO3- [cytosol] + lithocholate [extracellular] + S-glutathionyl-2-4-dinitrobenzene [cytosol] <=> HCO3- [extracellular] + lithocholate [cytosol] + S-glutathionyl-2-4-dinitrobenzene [extracellular]. transport of lithocholate (cytosol to extracellular), encoded by SLCO1A2 and SLCO1B3. PMID 11076394, 11076396, 14579113.
- HCO3- [cytosol] + lithocholate [extracellular] + S-glutathionyl-ethacrynic acid [cytosol] <=> HCO3- [extracellular] + lithocholate [cytosol] + S-glutathionyl-ethacrynic acid [extracellular]. transport of lithocholate (cytosol to extracellular), encoded by SLCO1A2 and SLCO1B3. PMID 11076394, 11076396, 14579113.
- HCO3- [cytosol] + S-glutathionyl-2-4-dinitrobenzene [cytosol] + taurolithocholate [extracellular] <=> HCO3- [extracellular] + S-glutathionyl-2-4-dinitrobenzene [extracellular] + taurolithocholate [cytosol]. transport of S-glutathionyl-2-4-dinitrobenzene (cytosol to extracellular), encoded by SLCO1A2 and SLCO1B3. PMID 11076394, 11076396, 14579113.
- HCO3- [cytosol] + S-glutathionyl-ethacrynic acid [cytosol] + taurolithocholate [extracellular] <=> HCO3- [extracellular] + S-glutathionyl-ethacrynic acid [extracellular] + taurolithocholate [cytosol]. transport of S-glutathionyl-ethacrynic acid (cytosol to extracellular), encoded by SLCO1A2 and SLCO1B3. PMID 11076394, 11076396, 14579113.
- glycolithocholate [extracellular] + HCO3- [cytosol] + S-glutathionyl-2-4-dinitrobenzene [cytosol] <=> glycolithocholate [cytosol] + HCO3- [extracellular] + S-glutathionyl-2-4-dinitrobenzene [extracellular]. transport of glycolithocholate (cytosol to extracellular), encoded by SLCO1A2 and SLCO1B3. PMID 11076394, 11076396, 14579113.
- glycolithocholate [extracellular] + HCO3- [cytosol] + S-glutathionyl-ethacrynic acid [cytosol] <=> glycolithocholate [cytosol] + HCO3- [extracellular] + S-glutathionyl-ethacrynic acid [extracellular]. transport of glycolithocholate (cytosol to extracellular), encoded by SLCO1A2 and SLCO1B3. PMID 11076394, 11076396, 14579113.
- HCO3- [cytosol] + S-glutathionyl-2-4-dinitrobenzene [cytosol] + ursodeoxycholate [extracellular] <=> HCO3- [extracellular] + S-glutathionyl-2-4-dinitrobenzene [extracellular] + ursodeoxycholate [cytosol]. transport of S-glutathionyl-2-4-dinitrobenzene (cytosol to extracellular), encoded by SLCO1A2 and SLCO1B3. PMID 11076394, 11076396, 14579113.
- HCO3- [cytosol] + S-glutathionyl-ethacrynic acid [cytosol] + ursodeoxycholate [extracellular] <=> HCO3- [extracellular] + S-glutathionyl-ethacrynic acid [extracellular] + ursodeoxycholate [cytosol]. transport of S-glutathionyl-ethacrynic acid (cytosol to extracellular), encoded by SLCO1A2 and SLCO1B3. PMID 11076394, 11076396, 14579113.
- HCO3- [cytosol] + S-glutathionyl-2-4-dinitrobenzene [cytosol] + tauroursodeoxycholate [extracellular] <=> HCO3- [extracellular] + S-glutathionyl-2-4-dinitrobenzene [extracellular] + tauroursodeoxycholate [cytosol]. transport of S-glutathionyl-2-4-dinitrobenzene (cytosol to extracellular), encoded by SLCO1A2 and SLCO1B3. PMID 11076394, 11076396, 14579113.
- HCO3- [cytosol] + S-glutathionyl-ethacrynic acid [cytosol] + tauroursodeoxycholate [extracellular] <=> HCO3- [extracellular] + S-glutathionyl-ethacrynic acid [extracellular] + tauroursodeoxycholate [cytosol]. transport of S-glutathionyl-ethacrynic acid (cytosol to extracellular), encoded by SLCO1A2 and SLCO1B3. PMID 11076394, 11076396, 14579113.
- HCO3- [cytosol] + S-glutathionyl-2-4-dinitrobenzene [cytosol] + sulfoglycolithocholate [extracellular] <=> HCO3- [extracellular] + S-glutathionyl-2-4-dinitrobenzene [extracellular] + sulfoglycolithocholate [cytosol]. transport of S-glutathionyl-2-4-dinitrobenzene (cytosol to extracellular), encoded by SLCO1A2 and SLCO1B3. PMID 11076394, 11076396, 14579113.
- HCO3- [cytosol] + S-glutathionyl-ethacrynic acid [cytosol] + sulfoglycolithocholate [extracellular] <=> HCO3- [extracellular] + S-glutathionyl-ethacrynic acid [extracellular] + sulfoglycolithocholate [cytosol]. transport of S-glutathionyl-ethacrynic acid (cytosol to extracellular), encoded by SLCO1A2 and SLCO1B3. PMID 11076394, 11076396, 14579113.
- HCO3- [cytosol] + S-glutathionyl-2-4-dinitrobenzene [cytosol] + sulfotaurolithocholate [extracellular] <=> HCO3- [extracellular] + S-glutathionyl-2-4-dinitrobenzene [extracellular] + sulfotaurolithocholate [cytosol]. transport of S-glutathionyl-2-4-dinitrobenzene (cytosol to extracellular), encoded by SLCO1A2 and SLCO1B3. PMID 11076394, 11076396, 14579113.
- HCO3- [cytosol] + S-glutathionyl-ethacrynic acid [cytosol] + sulfotaurolithocholate [extracellular] <=> HCO3- [extracellular] + S-glutathionyl-ethacrynic acid [extracellular] + sulfotaurolithocholate [cytosol]. transport of S-glutathionyl-ethacrynic acid (cytosol to extracellular), encoded by SLCO1A2 and SLCO1B3. PMID 11076394, 11076396, 14579113.
- HCO3- [cytosol] + S-glutathionyl-2-4-dinitrobenzene [cytosol] + sulfochenodeoxycholate [extracellular] <=> HCO3- [extracellular] + S-glutathionyl-2-4-dinitrobenzene [extracellular] + sulfochenodeoxycholate [cytosol]. transport of S-glutathionyl-2-4-dinitrobenzene (cytosol to extracellular), encoded by SLCO1A2 and SLCO1B3. PMID 11076394, 11076396, 14579113.
- HCO3- [cytosol] + S-glutathionyl-ethacrynic acid [cytosol] + sulfochenodeoxycholate [extracellular] <=> HCO3- [extracellular] + S-glutathionyl-ethacrynic acid [extracellular] + sulfochenodeoxycholate [cytosol]. transport of S-glutathionyl-ethacrynic acid (cytosol to extracellular), encoded by SLCO1A2 and SLCO1B3. PMID 11076394, 11076396, 14579113.
- GSH [cytosol] + HCO3- [cytosol] + thromboxane B2 [extracellular] <=> GSH [extracellular] + HCO3- [extracellular] + thromboxane B2 [cytosol]. transport of GSH and thromboxane B2 (cytosol to extracellular), encoded by SLCO1B1. PMID 11076394, 11076396, 14579113.
- GSH [cytosol] + HCO3- [cytosol] + leukotriene E4 [extracellular] <=> GSH [extracellular] + HCO3- [extracellular] + leukotriene E4 [cytosol]. transport of GSH and leukotriene E4 (cytosol to extracellular), encoded by SLCO1B1. PMID 11076394, 11076396, 14579113.
- bilirubin-monoglucuronoside [extracellular] + GSH [cytosol] + HCO3- [cytosol] <=> bilirubin-monoglucuronoside [cytosol] + GSH [extracellular] + HCO3- [extracellular]. transport of bilirubin-monoglucuronoside and GSH (cytosol to extracellular), encoded by SLCO1B1. PMID 11076394, 11076396, 14579113.
- bilirubin-monoglucuronoside [cytosol] <=> bilirubin-monoglucuronoside [endoplasmic reticulum]. Glucuronidated Compound Transport, no gene assigned.
- ATP [endoplasmic reticulum] + bilirubin-monoglucuronoside [endoplasmic reticulum] + H2O [endoplasmic reticulum] => ADP [endoplasmic reticulum] + bilirubin-monoglucuronoside [extracellular] + H+ [endoplasmic reticulum] + Pi [endoplasmic reticulum]. transport of bilirubin-monoglucuronoside (extracellular to endoplasmic reticulum), encoded by ABCC2 or ABCC1. PMID 16983557, 16847695.
- bilirubin-monoglucuronoside [extracellular] + glutathionyl-leukotriene C4 [cytosol] + HCO3- [cytosol] <=> bilirubin-monoglucuronoside [cytosol] + glutathionyl-leukotriene C4 [extracellular] + HCO3- [extracellular]. transport of bilirubin-monoglucuronoside (cytosol to extracellular), encoded by SLCO1B1. PMID 14579113, 11076396.
- bilirubin-monoglucuronoside [extracellular] + HCO3- [cytosol] + S-glutathionyl-2-4-dinitrobenzene [cytosol] <=> bilirubin-monoglucuronoside [cytosol] + HCO3- [extracellular] + S-glutathionyl-2-4-dinitrobenzene [extracellular]. transport of bilirubin-monoglucuronoside (cytosol to extracellular), encoded by SLCO1B1. PMID 14579113, 11076396.
- bilirubin-monoglucuronoside [extracellular] + HCO3- [cytosol] + S-glutathionyl-ethacrynic acid [cytosol] <=> bilirubin-monoglucuronoside [cytosol] + HCO3- [extracellular] + S-glutathionyl-ethacrynic acid [extracellular]. transport of bilirubin-monoglucuronoside (cytosol to extracellular), encoded by SLCO1B1. PMID 14579113, 11076396.
- bilirubin-monoglucuronoside [cytosol] <=> bilirubin-monoglucuronoside [extracellular]. transport of bilirubin-monoglucuronoside (cytosol to extracellular), encoded by SLC22A10. PMID 12883891, 12856180, 11023036, 1554704, 18021224, 4553030, 793184, 8725559, 8781017, 12739169.
- bilirubin-monoglucuronoside [extracellular] + HCO3- [cytosol] => bilirubin-monoglucuronoside [cytosol] + HCO3- [extracellular]. transport of bilirubin-monoglucuronoside (cytosol to extracellular), encoded by SLCO1B3 or SLCO1B1.
- ATP [cytosol] + bilirubin-monoglucuronoside [cytosol] + H2O [cytosol] => ADP [cytosol] + bilirubin-monoglucuronoside [extracellular] + H+ [cytosol] + Pi [cytosol]. transport of bilirubin-monoglucuronoside (cytosol to extracellular), encoded by ABCC1.
- glutathionyl-leukotriene C4 [cytosol] + HCO3- [cytosol] + thyroxine [extracellular] <=> glutathionyl-leukotriene C4 [extracellular] + HCO3- [extracellular] + thyroxine [cytosol]. transport of glutathionyl-leukotriene C4 (cytosol to extracellular), encoded by SLCO1A2 and SLCO1B3. PMID 14579113, 11076396.
- glutathionyl-leukotriene C4 [cytosol] + HCO3- [cytosol] + triiodothyronine [extracellular] <=> glutathionyl-leukotriene C4 [extracellular] + HCO3- [extracellular] + triiodothyronine [cytosol]. transport of glutathionyl-leukotriene C4 (cytosol to extracellular), encoded by SLCO1A2 and SLCO1B3. PMID 14579113, 11076396.
- glutathionyl-leukotriene C4 [cytosol] + HCO3- [cytosol] + reverse triiodthyronine [extracellular] <=> glutathionyl-leukotriene C4 [extracellular] + HCO3- [extracellular] + reverse triiodthyronine [cytosol]. transport of glutathionyl-leukotriene C4 (cytosol to extracellular), encoded by SLCO1A2 and SLCO1B3. PMID 14579113, 11076396.
- glutathionyl-leukotriene C4 [cytosol] + HCO3- [cytosol] + prostaglandin E2 [extracellular] <=> glutathionyl-leukotriene C4 [extracellular] + HCO3- [extracellular] + prostaglandin E2 [cytosol]. transport of glutathionyl-leukotriene C4 (cytosol to extracellular), encoded by SLCO1A2 and SLCO1B3. PMID 14579113, 11076396.
- arachidonate [extracellular] + glutathionyl-leukotriene C4 [cytosol] + HCO3- [cytosol] <=> arachidonate [cytosol] + glutathionyl-leukotriene C4 [extracellular] + HCO3- [extracellular]. transport of arachidonate (cytosol to extracellular), encoded by SLCO1B1. PMID 14579113, 11076396.
- arachidonate [cytosol] <=> arachidonate [endoplasmic reticulum]. Intracellular Transport, no gene assigned.
- arachidonate [cytosol] + L-carnitine [endoplasmic reticulum] <=> arachidonate [endoplasmic reticulum] + L-carnitine [cytosol]. Utilized Transport, no gene assigned. PMID 17466261.
- H+ [extracellular] + L-carnitine [cytosol] => H+ [cytosol] + L-carnitine [extracellular]. L-Carnitine Outward Transport (H+ Antiport), encoded by SLC22A4. PMID 12883891.
- L-carnitine [cytosol] <=> L-carnitine [extracellular]. transport of L-carnitine (cytosol to extracellular), encoded by SLC22A4 or SLC22A5.
- L-carnitine [extracellular] + Na+ [extracellular] => L-carnitine [cytosol] + Na+ [cytosol]. transport of L-carnitine (cytosol to extracellular), encoded by SLC22A16 or SLC22A15 or SLC22A5.
- butyryl-CoA [mitochondria] + L-carnitine [cytosol] <=> butyryl-CoA [cytosol] + L-carnitine [mitochondria]. transport of butyryl-CoA and L-carnitine (cytosol to mitochondria), encoded by OXSM or SLC33A1 or ESCO2. PMID 14598172, 6361812, 8132483.
- butyryl-CoA [cytosol] => butyryl-CoA [mitochondria]. transport of butyryl-CoA (cytosol to mitochondria), no gene assigned.
- L-carnitine [mitochondria] + palmitolate [cytosol] <=> L-carnitine [cytosol] + palmitolate [mitochondria]. Transport of Hexadecenoate (N-C16:1) via Carnitine Antiport, Mitochondrial (EC 2.7.1.91), no gene assigned. PMID 22041191.
- L-carnitine [cytosol] + L-palmitoylcarnitine [peroxisome] <=> L-carnitine [peroxisome] + L-palmitoylcarnitine [cytosol]. Facilitated Diffusion, no gene assigned. PMID 14598172, 1735445, 18406340, 1988962, 2351134, 2355017, 6361812, 7892212, 8132483.
- L-carnitine [cytosol] <=> L-carnitine [peroxisome]. transport of L-carnitine (cytosol to peroxisome), encoded by SLC22A5. PMID 10460205, 1296165, 16288981, 17466261, 2199597, 6219439, 6361812, 8353366.
- butyryl-CoA + L-carnitine <=> CoA + O-butanoylcarnitine in the peroxisome. Esterification of Butyrylcoa to Butyrylcarnitine for Transport, encoded by CROT. PMID 11356164, 15492013.
- O-butanoylcarnitine [peroxisome] <=> O-butanoylcarnitine [cytosol]. Transport of Bytyrylcarnitine from Peroxisomes, encoded by SLC25A20. PMID 11257506.
- O-butanoylcarnitine [cytosol] <=> O-butanoylcarnitine [mitochondria]. Transport of Bytyrylcarnitine into Mitochondrial Matrix, encoded by SLC25A20. PMID 11257506.
- O-butanoylcarnitine [extracellular] <=> O-butanoylcarnitine [cytosol]. Transport of Butyryl Carnitine (EC 1.1.1.62), no gene assigned. PMID 19720082.
- hexanoyl-CoA + L-carnitine <=> CoA + Hexanoyl Carnitine in the peroxisome. Esterification of Of Hexanoylcoa for Transport into Cytosol, encoded by CROT. PMID 15492013.
- Hexanoyl Carnitine [peroxisome] <=> Hexanoyl Carnitine [cytosol]. Transport of Hexanoylcarnitine into Cytosol, encoded by SLC25A20. PMID 11257506.
- Hexanoyl Carnitine [extracellular] <=> Hexanoyl Carnitine [cytosol]. Transport of Hexanoyl Carnitine, no gene assigned. PMID 19720082.
- L-palmitoylcarnitine [cytosol] + Na+ [cytosol] => L-palmitoylcarnitine [extracellular] + Na+ [extracellular]. Transport of L-Palmitoylcarnitine, encoded by SLC22A5.
- L-palmitoylcarnitine [extracellular] <=> L-palmitoylcarnitine [cytosol]. Transport of L-Palmitoylcarnitine, no gene assigned.
- L-carnitine [cytosol] + linoleic-carnitine [peroxisome] => L-carnitine [peroxisome] + linoleic-carnitine [cytosol]. Facilitated Diffusion, no gene assigned. PMID 14598172, 1735445, 18406340, 1988962, 2351134, 2355017, 6361812, 7892212, 8132483.
- linoleic-carnitine [cytosol] + Na+ [cytosol] <=> linoleic-carnitine [extracellular] + Na+ [extracellular]. Transport of Linoleyl Carnitine, Sodium Symport (EC 3.1.1.4), no gene assigned.
- linoleic-carnitine [cytosol] <=> linoleic-carnitine [extracellular]. Transport of Linoleyl Carnitine, Diffusion, no gene assigned.
- arachidonyl-carnitine [peroxisome] + L-carnitine [cytosol] => arachidonyl-carnitine [cytosol] + L-carnitine [peroxisome]. Facilitated Diffusion, no gene assigned. PMID 14598172, 1735445, 18406340, 1988962, 2351134, 2355017, 6361812, 7892212, 8132483.
- L-carnitine [endoplasmic reticulum] + palmitate [cytosol] <=> L-carnitine [cytosol] + palmitate [endoplasmic reticulum]. Utilized Transport, no gene assigned. PMID 17466261.
- L-carnitine [endoplasmic reticulum] + oleate [cytosol] <=> L-carnitine [cytosol] + oleate [endoplasmic reticulum]. Utilized Transport, no gene assigned. PMID 17466261.
- L-carnitine [endoplasmic reticulum] + stearidonic acid [cytosol] <=> L-carnitine [cytosol] + stearidonic acid [endoplasmic reticulum]. Utilized Transport, no gene assigned. PMID 17466261.
- L-carnitine [endoplasmic reticulum] + linoleate [cytosol] <=> L-carnitine [cytosol] + linoleate [endoplasmic reticulum]. Utilized Transport, no gene assigned. PMID 17466261.
- gamma-linolenate [endoplasmic reticulum] + L-carnitine [cytosol] => gamma-linolenate [cytosol] + L-carnitine [endoplasmic reticulum]. Utilized Transport, no gene assigned. PMID 17466261.
- ATP [cytosol] + gamma-linolenate [cytosol] + H2O [cytosol] => ADP [cytosol] + gamma-linolenate [extracellular] + H+ [cytosol] + Pi [cytosol]. transport of gamma-linolenate (cytosol to extracellular), encoded by ABCA1. PMID 16858612.
- gamma-linolenate [extracellular] => gamma-linolenate [cytosol]. transport of gamma-linolenate (cytosol to extracellular), encoded by SLC27A6 or FABP3 or SLC27A1 or CD36 or SLC27A3 or FABP2 or FABP1 or FABP7 or FABP5 or SLC27A4 or FABP6 or FABP4 or FABP12 or FABP9. PMID 12883891, 12856180, 11023036, 1554704, 18021224, 4553030, 793184, 8725559, 8781017, 12739169.
- L-carnitine [endoplasmic reticulum] + palmitolate [cytosol] <=> L-carnitine [cytosol] + palmitolate [endoplasmic reticulum]. Utilized Transport, no gene assigned. PMID 17466261.
- L-carnitine [cytosol] + linolenate [endoplasmic reticulum] => L-carnitine [endoplasmic reticulum] + linolenate [cytosol]. Utilized Transport, no gene assigned. PMID 17466261.
- L-carnitine [cytosol] <=> L-carnitine [endoplasmic reticulum]. transport of L-carnitine (cytosol to endoplasmic reticulum), encoded by SLC22A5. PMID 10460205, 1296165, 16288981, 17466261, 2199597, 6219439, 6361812, 8353366.
- ATP [cytosol] + H2O [cytosol] + linolenate [cytosol] => ADP [cytosol] + H+ [cytosol] + linolenate [extracellular] + Pi [cytosol]. transport of linolenate (cytosol to extracellular), no gene assigned. PMID 16858612.
- linolenate [extracellular] => linolenate [cytosol]. transport of linolenate (cytosol to extracellular), encoded by SLC27A6 or FABP3 or SLC27A1 or CD36 or SLC27A3 or FABP2 or FABP1 or FABP7 or FABP5 or SLC27A4 or FABP6 or FABP4 or FABP12 or FABP9. PMID 12883891, 12856180, 11023036, 1554704, 18021224, 4553030, 793184, 8725559, 8781017, 12739169.
- dihomo-gamma-linolenate [endoplasmic reticulum] + L-carnitine [cytosol] => dihomo-gamma-linolenate [cytosol] + L-carnitine [endoplasmic reticulum]. Utilized Transport, no gene assigned. PMID 17466261.
- ATP [cytosol] + dihomo-gamma-linolenate [cytosol] + H2O [cytosol] => ADP [cytosol] + dihomo-gamma-linolenate [extracellular] + H+ [cytosol] + Pi [cytosol]. transport of dihomo-gamma-linolenate (cytosol to extracellular), encoded by ABCA1. PMID 16858612, 24653705, 9831619, 5555776, 23104810.
- dihomo-gamma-linolenate [extracellular] => dihomo-gamma-linolenate [cytosol]. transport of dihomo-gamma-linolenate (cytosol to extracellular), encoded by SLC27A6 or FABP3 or SLC27A1 or CD36 or SLC27A3 or FABP2 or FABP1 or FABP7 or FABP5 or SLC27A4 or FABP6 or FABP4 or FABP12 or FABP9. PMID 12856180, 12883891, 11023036, 1554704, 18021224, 4553030, 793184, 8725559, 8781017, 12739169.
- L-carnitine [cytosol] => L-carnitine [mitochondria]. transport of L-carnitine (cytosol to mitochondria), encoded by SLC25A20. PMID 10460205, 1296165, 16288981, 17466261, 2199597, 6219439, 6361812, 8353366.
- L-carnitine [extracellular] + palmitolate [cytosol] <=> L-carnitine [cytosol] + palmitolate [extracellular]. Transport of Hexadecenoate (N-C16:1) via Carnitine Antiport (EC 2.7.8.27), no gene assigned. PMID 22041191.
- palmitolate [extracellular] => palmitolate [cytosol]. transport of palmitolate (cytosol to extracellular), encoded by SLC27A6 or FABP3 or SLC27A1 or CD36 or SLC27A3 or FABP2 or FABP1 or FABP7 or FABP5 or SLC27A4 or FABP6 or FABP4 or FABP12 or FABP9. PMID 12856180, 12883891, 11023036, 1554704, 18021224, 4553030, 793184, 8725559, 8781017, 12739169.
- ATP [cytosol] + H2O [cytosol] + palmitolate [cytosol] => ADP [cytosol] + H+ [cytosol] + palmitolate [extracellular] + Pi [cytosol]. transport of palmitolate (cytosol to extracellular), no gene assigned. PMID 16858612.
- 2 oleate [cytosol] <=> 2 oleate [endoplasmic reticulum]. Transport of Octadecenoyl Coeznyme A into the Enterocytes, encoded by FABP1. PMID 9555061, 18511927, 9054409, 9082452, 19019918. https://doi.org/doi:10.7282/T3VX0GPX
- palmitate [endoplasmic reticulum] => palmitate [cytosol]. Palmitate Er Export, no gene assigned.
- ATP [cytosol] + H2O [cytosol] + palmitate [cytosol] => ADP [cytosol] + H+ [cytosol] + palmitate [extracellular] + Pi [cytosol]. transport of palmitate (cytosol to extracellular), encoded by ABCA1. PMID 16858612.
- palmitate [extracellular] => palmitate [cytosol]. transport of palmitate (cytosol to extracellular), encoded by SLC27A6 or FABP3 or SLC27A1 or CD36 or SLC27A3 or FABP2 or FABP1 or FABP7 or FABP5 or SLC27A4 or FABP6 or FABP4 or FABP12 or FABP9. PMID 12883891, 12856180, 11023036, 1554704, 18021224, 4553030, 793184, 8725559, 8781017, 12739169.
- ATP [cytosol] + H2O [cytosol] + palmitate [cytosol] => ADP [cytosol] + H+ [cytosol] + palmitate [peroxisome] + Pi [cytosol]. ATP-Binding Cassette (ABC) Tcdb:3.A.1.203.3, encoded by ABCD1. PMID 18619829.
- palmitate [peroxisome] => palmitate [cytosol]. transport of palmitate (cytosol to peroxisome), no gene assigned.
- ATP [cytosol] + CoA [cytosol] + palmitate [extracellular] => AMP [cytosol] + palmitoyl-CoA [cytosol] + PPi [cytosol]. Transport of Hexadecanoate, encoded by SLC27A4. PMID 10518211, 20086080, 12856180, 26635907.
- palmitoyl-CoA [cytosol] <=> palmitoyl-CoA [peroxisome]. Fatty Acid Intracellular Transport, no gene assigned.
- ATP [cytosol] + H2O [cytosol] + palmitoyl-CoA [cytosol] => ADP [cytosol] + H+ [cytosol] + palmitoyl-CoA [peroxisome] + Pi [cytosol]. transport of palmitoyl-CoA (cytosol to peroxisome), encoded by IDH3G or PDZD4 or ABCD1 or SRPK3 or BCAP31. PMID 18619829.
- 2 palmitoyl-CoA [cytosol] <=> 2 palmitoyl-CoA [endoplasmic reticulum]. transport of palmitoyl-CoA, encoded by FABP1. PMID 9555061, 18511927, 9054409, 9082452, 19019918. https://doi.org/doi:10.7282/T3VX0GPX
- Na+ [extracellular] + palmitate [extracellular] => Na+ [cytosol] + palmitate [cytosol]. transport of palmitate (cytosol to extracellular) (EC 6.2.1.-), encoded by SLC27A6 or SLC27A1 or SLC27A3 or SLC27A4.
- chloride [extracellular] + L-carnitine [extracellular] + 2 Na+ [extracellular] => chloride [cytosol] + L-carnitine [cytosol] + 2 Na+ [cytosol]. Carnitine Transport by Atb0, encoded by SLC6A14.
- arachidonate [cytosol] + ATP [cytosol] + H2O [cytosol] => ADP [cytosol] + arachidonate [extracellular] + H+ [cytosol] + Pi [cytosol]. transport of arachidonate (cytosol to extracellular), encoded by ABCA1. PMID 16858612.
- arachidonate [extracellular] => arachidonate [cytosol]. transport of arachidonate (cytosol to extracellular), encoded by SLC27A6 or FABP3 or SLC27A1 or CD36 or SLC27A3 or FABP2 or FABP1 or FABP7 or FABP5 or SLC27A4 or FABP6 or FABP4 or FABP12 or FABP9. PMID 12883891, 12856180, 11023036, 1554704, 18021224, 4553030, 793184, 8725559, 8781017, 12739169.
- arachidonate [cytosol] <=> arachidonate [nucleus]. transport of arachidonate (cytosol to nucleus), no gene assigned.
- arachidonate [cytosol] + ATP [cytosol] + H2O [cytosol] => ADP [cytosol] + arachidonate [peroxisome] + H+ [cytosol] + Pi [cytosol]. ATP-Binding Cassette (ABC) Tcdb:3.A.1.203.3, encoded by ABCD1. PMID 18619829.
- arachidonate [extracellular] + HCO3- [cytosol] + S-glutathionyl-2-4-dinitrobenzene [cytosol] <=> arachidonate [cytosol] + HCO3- [extracellular] + S-glutathionyl-2-4-dinitrobenzene [extracellular]. transport of arachidonate (cytosol to extracellular), encoded by SLCO1B1. PMID 14579113, 11076396.
- arachidonate [extracellular] + HCO3- [cytosol] + S-glutathionyl-ethacrynic acid [cytosol] <=> arachidonate [cytosol] + HCO3- [extracellular] + S-glutathionyl-ethacrynic acid [extracellular]. transport of arachidonate (cytosol to extracellular), encoded by SLCO1B1. PMID 14579113, 11076396.
- arachidonate [extracellular] + GSH [cytosol] + HCO3- [cytosol] <=> arachidonate [cytosol] + GSH [extracellular] + HCO3- [extracellular]. transport of arachidonate and GSH (cytosol to extracellular), no gene assigned. PMID 11076394, 11076396, 14579113.
- GSH [cytosol] + HCO3- [cytosol] + noradrenaline [extracellular] <=> GSH [extracellular] + HCO3- [extracellular] + noradrenaline [cytosol]. transport of GSH and noradrenaline (cytosol to extracellular), encoded by SLCO1A2 and SLCO1B3. PMID 14579113.
- GSH [cytosol] + HCO3- [cytosol] + serotonin [extracellular] <=> GSH [extracellular] + HCO3- [extracellular] + serotonin [cytosol]. transport of GSH and serotonin (cytosol to extracellular), encoded by SLCO1A2 and SLCO1B3. PMID 14579113.
- GSH [cytosol] + HCO3- [cytosol] + LTD4 [extracellular] <=> GSH [extracellular] + HCO3- [extracellular] + LTD4 [cytosol]. transport of GSH and LTD4 (cytosol to extracellular), encoded by SLCO2A1. PMID 11076394, 11076396, 14579113.
- GSH [cytosol] + HCO3- [cytosol] + leukotriene A4 [extracellular] <=> GSH [extracellular] + HCO3- [extracellular] + leukotriene A4 [cytosol]. transport of GSH and leukotriene A4 (cytosol to extracellular), encoded by SLCO2A1. PMID 11076394, 11076396, 14579113.
- GSH [cytosol] + HCO3- [cytosol] + leukotriene B4 [extracellular] <=> GSH [extracellular] + HCO3- [extracellular] + leukotriene B4 [cytosol]. transport of GSH and leukotriene B4 (cytosol to extracellular), encoded by SLCO2A1. PMID 11076394, 11076396, 14579113.
- GSH [cytosol] + HCO3- [cytosol] + leukotriene F4 [extracellular] <=> GSH [extracellular] + HCO3- [extracellular] + leukotriene F4 [cytosol]. transport of GSH and leukotriene F4 (cytosol to extracellular), no gene assigned. PMID 11076394, 11076396, 14579113.
- GSH [cytosol] + HCO3- [cytosol] + prostaglandin A1 [extracellular] <=> GSH [extracellular] + HCO3- [extracellular] + prostaglandin A1 [cytosol]. transport of GSH and prostaglandin A1 (cytosol to extracellular), encoded by SLCO2A1. PMID 11076394, 11076396, 14579113.
- GSH [cytosol] + HCO3- [cytosol] + prostaglandin A2 [extracellular] <=> GSH [extracellular] + HCO3- [extracellular] + prostaglandin A2 [cytosol]. transport of GSH and prostaglandin A2 (cytosol to extracellular), encoded by SLCO2A1. PMID 11076394, 11076396, 14579113.
- GSH [cytosol] + HCO3- [cytosol] + prostaglandin B1 [extracellular] <=> GSH [extracellular] + HCO3- [extracellular] + prostaglandin B1 [cytosol]. transport of GSH and prostaglandin B1 (cytosol to extracellular), encoded by SLCO2A1. PMID 11076394, 11076396, 14579113.
- GSH [cytosol] + HCO3- [cytosol] + prostaglandin B2 [extracellular] <=> GSH [extracellular] + HCO3- [extracellular] + prostaglandin B2 [cytosol]. transport of GSH and prostaglandin B2 (cytosol to extracellular), encoded by SLCO2A1. PMID 11076394, 11076396, 14579113.
- GSH [cytosol] + HCO3- [cytosol] + prostaglandin C1 [extracellular] <=> GSH [extracellular] + HCO3- [extracellular] + prostaglandin C1 [cytosol]. transport of GSH and prostaglandin C1 (cytosol to extracellular), encoded by SLCO2A1. PMID 11076394, 11076396, 14579113.
- GSH [cytosol] + HCO3- [cytosol] + prostaglandin C2 [extracellular] <=> GSH [extracellular] + HCO3- [extracellular] + prostaglandin C2 [cytosol]. transport of GSH and prostaglandin C2 (cytosol to extracellular), encoded by SLCO2A1. PMID 11076394, 11076396, 14579113.
- GSH [cytosol] + HCO3- [cytosol] + prostaglandin D1 [extracellular] <=> GSH [extracellular] + HCO3- [extracellular] + prostaglandin D1 [cytosol]. transport of GSH and prostaglandin D1 (cytosol to extracellular), encoded by SLCO2A1. PMID 11076394, 11076396, 14579113.
- GSH [cytosol] + HCO3- [cytosol] + prostaglandin D2 [extracellular] <=> GSH [extracellular] + HCO3- [extracellular] + prostaglandin D2 [cytosol]. transport of GSH and prostaglandin D2 (cytosol to extracellular), encoded by SLCO2A1. PMID 11076394, 11076396, 14579113.
- GSH [cytosol] + HCO3- [cytosol] + prostaglandin D3 [extracellular] <=> GSH [extracellular] + HCO3- [extracellular] + prostaglandin D3 [cytosol]. transport of GSH and prostaglandin D3 (cytosol to extracellular), encoded by SLCO2A1. PMID 11076394, 11076396, 14579113.
- GSH [cytosol] + HCO3- [cytosol] + prostaglandin E1 [extracellular] <=> GSH [extracellular] + HCO3- [extracellular] + prostaglandin E1 [cytosol]. transport of GSH and prostaglandin E1 (cytosol to extracellular), encoded by SLCO2A1. PMID 11076394, 11076396, 14579113.
- GSH [cytosol] + HCO3- [cytosol] + prostaglandin E3 [extracellular] <=> GSH [extracellular] + HCO3- [extracellular] + prostaglandin E3 [cytosol]. transport of GSH and prostaglandin E3 (cytosol to extracellular), encoded by SLCO2A1. PMID 11076394, 11076396, 14579113.
- GSH [cytosol] + HCO3- [cytosol] + prostaglandin F1alpha [extracellular] <=> GSH [extracellular] + HCO3- [extracellular] + prostaglandin F1alpha [cytosol]. transport of GSH and prostaglandin F1alpha (cytosol to extracellular), encoded by SLCO2A1. PMID 11076394, 11076396, 14579113.
- GSH [cytosol] + HCO3- [cytosol] + prostaglandin F2alpha [extracellular] <=> GSH [extracellular] + HCO3- [extracellular] + prostaglandin F2alpha [cytosol]. transport of GSH and prostaglandin F2alpha (cytosol to extracellular), encoded by SLCO2A1. PMID 11076394, 11076396, 14579113.
- GSH [cytosol] + HCO3- [cytosol] + prostaglandin F2beta [extracellular] <=> GSH [extracellular] + HCO3- [extracellular] + prostaglandin F2beta [cytosol]. transport of GSH and prostaglandin F2beta (cytosol to extracellular), encoded by SLCO2A1. PMID 11076394, 11076396, 14579113.
- GSH [cytosol] + HCO3- [cytosol] + prostaglandin G2 [extracellular] <=> GSH [extracellular] + HCO3- [extracellular] + prostaglandin G2 [cytosol]. transport of GSH and prostaglandin G2 (cytosol to extracellular), encoded by SLCO2A1. PMID 11076394, 11076396, 14579113.
- GSH [cytosol] + HCO3- [cytosol] + prostaglandin H2 [extracellular] <=> GSH [extracellular] + HCO3- [extracellular] + prostaglandin H2 [cytosol]. transport of GSH and prostaglandin H2 (cytosol to extracellular), encoded by SLCO2A1. PMID 11076394, 11076396, 14579113.
- GSH [cytosol] + HCO3- [cytosol] + prostaglandin I2 [extracellular] <=> GSH [extracellular] + HCO3- [extracellular] + prostaglandin I2 [cytosol]. transport of GSH and prostaglandin I2 (cytosol to extracellular), encoded by SLCO2A1. PMID 11076394, 11076396, 14579113.
- HCO3- [cytosol] + S-glutathionyl-2-4-dinitrobenzene [cytosol] + thyroxine [extracellular] <=> HCO3- [extracellular] + S-glutathionyl-2-4-dinitrobenzene [extracellular] + thyroxine [cytosol]. transport of S-glutathionyl-2-4-dinitrobenzene (cytosol to extracellular), encoded by SLCO1A2 and SLCO1B3. PMID 14579113, 11076396.
- HCO3- [cytosol] + S-glutathionyl-ethacrynic acid [cytosol] + thyroxine [extracellular] <=> HCO3- [extracellular] + S-glutathionyl-ethacrynic acid [extracellular] + thyroxine [cytosol]. transport of S-glutathionyl-ethacrynic acid (cytosol to extracellular), encoded by SLCO1A2 and SLCO1B3. PMID 14579113, 11076396.
- HCO3- [cytosol] + S-glutathionyl-2-4-dinitrobenzene [cytosol] + triiodothyronine [extracellular] <=> HCO3- [extracellular] + S-glutathionyl-2-4-dinitrobenzene [extracellular] + triiodothyronine [cytosol]. transport of S-glutathionyl-2-4-dinitrobenzene (cytosol to extracellular), encoded by SLCO1A2 and SLCO1B3. PMID 14579113, 11076396.
- HCO3- [cytosol] + S-glutathionyl-ethacrynic acid [cytosol] + triiodothyronine [extracellular] <=> HCO3- [extracellular] + S-glutathionyl-ethacrynic acid [extracellular] + triiodothyronine [cytosol]. transport of S-glutathionyl-ethacrynic acid (cytosol to extracellular), encoded by SLCO1A2 and SLCO1B3. PMID 14579113, 11076396.
- HCO3- [cytosol] + reverse triiodthyronine [extracellular] + S-glutathionyl-2-4-dinitrobenzene [cytosol] <=> HCO3- [extracellular] + reverse triiodthyronine [cytosol] + S-glutathionyl-2-4-dinitrobenzene [extracellular]. transport of reverse triiodthyronine (cytosol to extracellular), encoded by SLCO1A2 and SLCO1B3. PMID 14579113, 11076396.
- HCO3- [cytosol] + reverse triiodthyronine [extracellular] + S-glutathionyl-ethacrynic acid [cytosol] <=> HCO3- [extracellular] + reverse triiodthyronine [cytosol] + S-glutathionyl-ethacrynic acid [extracellular]. transport of reverse triiodthyronine (cytosol to extracellular), encoded by SLCO1A2 and SLCO1B3. PMID 14579113, 11076396.
- HCO3- [cytosol] + prostaglandin E2 [extracellular] + S-glutathionyl-2-4-dinitrobenzene [cytosol] <=> HCO3- [extracellular] + prostaglandin E2 [cytosol] + S-glutathionyl-2-4-dinitrobenzene [extracellular]. transport of prostaglandin E2 (cytosol to extracellular), encoded by SLCO1A2 and SLCO1B3. PMID 14579113, 11076396.
- HCO3- [cytosol] + prostaglandin E2 [extracellular] + S-glutathionyl-ethacrynic acid [cytosol] <=> HCO3- [extracellular] + prostaglandin E2 [cytosol] + S-glutathionyl-ethacrynic acid [extracellular]. transport of prostaglandin E2 (cytosol to extracellular), encoded by SLCO1A2 and SLCO1B3. PMID 14579113, 11076396.
- glutathionyl-leukotriene C4 [cytosol] + HCO3- [cytosol] + leukotriene C4 [extracellular] <=> glutathionyl-leukotriene C4 [extracellular] + HCO3- [extracellular] + leukotriene C4 [cytosol]. transport of glutathionyl-leukotriene C4 (cytosol to extracellular), encoded by SLCO1B1. PMID 14579113, 11076396.
- dehydroepiandrosterone sulfate [extracellular] + glutathionyl-leukotriene C4 [cytosol] + HCO3- [cytosol] <=> dehydroepiandrosterone sulfate [cytosol] + glutathionyl-leukotriene C4 [extracellular] + HCO3- [extracellular]. transport of dehydroepiandrosterone sulfate (cytosol to extracellular), encoded by SLCO1B1. PMID 14579113, 11076396.
- dehydroepiandrosterone sulfate [extracellular] + HCO3- [cytosol] + S-glutathionyl-2-4-dinitrobenzene [cytosol] <=> dehydroepiandrosterone sulfate [cytosol] + HCO3- [extracellular] + S-glutathionyl-2-4-dinitrobenzene [extracellular]. transport of dehydroepiandrosterone sulfate (cytosol to extracellular), encoded by SLCO1B1. PMID 14579113, 11076396.